ModelinRefCondition_pgp181_9_c (bgoli/cbmpy-dev): Alternate Carbon Metabolism
Organism: an organism or community that the file does not name
19 reactions.
The model file names no subsystems; reactions are grouped by the subsystem or pathway that their identifiers have in BiGG, VMH, KEGG or MetaCyc, so a group may be only a fragment of its pathway.

reaction | equation | compartment | EC | gene rule | PMID
UGLT: UDPglucose--hexose-1-phosphate uridylyltransferase | alpha-D-Galactose 1-phosphate + UDPglucose <=> UDPgalactose + D-Glucose 1-phosphate | cytosol | 2.7.7.12 | - | -
PGMT: phosphoglucomutase | D-Glucose 1-phosphate <=> D-Glucose 6-phosphate | cytosol | 5.4.2.2, 5.4.2.5, 5.4.2.8 | - | -
UDPG4E: UDPglucose 4-epimerase | UDPglucose <=> UDPgalactose | cytosol | 5.1.3.2 | - | -
LCARS: lacaldehyde reductase (S-propane-1,2-diol forming) | H+ + NADH + L-Lactaldehyde <=> NAD+ + (S)-Propane-1,2-diol | cytosol | 1.1.1.77 | - | -
HEX7: D-fructokinase // D-fructose(D-mannose)kinase // fructokinase // fructokinase (phosphorylating) | ATP + D-Fructose => ADP + H+ + D-Fructose 6-phosphate | cytosol | 2.7.1.1, 2.7.1.4 | - | -
MAN6PI: mannose-6-phosphate isomerase | D-Mannose 6-phosphate <=> D-Fructose 6-phosphate | cytosol | 5.3.1.8 | - | -
PPM: phosphopentomutase | alpha-D-Ribose 1-phosphate <=> alpha-D-Ribose 5-phosphate | cytosol | 5.4.2, 5.4.2.2, 5.4.2.7 | - | -
PGLYCP: Phosphoglycolate phosphatase | H2O + 2-Phosphoglycolate => Phosphate + Glycolate | cytosol | 3.1.3.18 | - | -
PMANM: phosphomannomutase | D-Mannose 1-phosphate <=> D-Mannose 6-phosphate | cytosol | 5.4.2.8 | - | -
DRBK: Deoxyribokinase | ATP + Deoxyribose => ADP + H+ + 2-Deoxy-D-ribose 5-phosphate | cytosol | 2.7.1.15 | - | -
DRPA: deoxyribose-phosphate aldolase | 2-Deoxy-D-ribose 5-phosphate => Acetaldehyde + Glyceraldehyde 3-phosphate | cytosol | 4.1.2.4 | - | -
ALCD19: alcohol dehydrogenase (glycerol) | H+ + NADH + D-Glyceraldehyde <=> NAD+ + Glycerol | cytosol | 1.1.1.21, 1.1.1.72 | - | -
GLYCDx: Glycerol dehydrogenase | NAD+ + Glycerol => H+ + NADH + Dihydroxyacetone | cytosol | 1.1.1.6 | - | -
GLYK: glycerol kinase | ATP + Glycerol => ADP + H+ + Glycerol 3-phosphate | cytosol | 2.7.1.30 | - | -
G3PD2: glycerol-3-phosphate dehydrogenase (NAD) | NAD+ + Glycerol 3-phosphate <=> H+ + NADH + Dihydroxyacetone phosphate | cytosol | 1.1.1.94 | - | -
PFK_2: Phosphofructokinase (2) | ATP + D-Tagatose 6-phosphate => ADP + H+ + D-Tagatose 1,6-biphosphate | cytosol | 2.7.1.11, 2.7.1.144, 2.7.1.56 | - | -
CYTDH: Cytidine hydrolase | H2O + Cytidine => Cytosine + D-Ribose | cytosol | 3.2.2.3, 3.2.2.8 | - | -
RBK: ribokinase | ATP + D-Ribose => ADP + H+ + alpha-D-Ribose 5-phosphate | cytosol | 2.7.1.15 | - | -
TRSARr: tartronate semialdehyde reductase | H+ + NADH + 2-Hydroxy-3-oxopropanoate <=> NAD+ + (R)-Glycerate | cytosol | 1.1.1, 1.1.1.60 | - | -